AGORA2 Campylobacter jejuni subsp jejuni IA3902, a genome-scale metabolic model of Campylobacter jejuni subsp jejuni IA3902: subsystems with one or two reactions

- 2-Hydroxymuconate <=> 4-Oxalocrotonate in the cytosol. 4-oxalocrotonate tautomerase (EC 5.3.2.6), encoded by CJSA_RS01325.
- 2-Carboxy-2,5-dihydro-5-oxofuran-2-acetate + H+ => 5-Oxo-4,5-dihydrofuran-2-acetate + CO2 in the cytosol. 4-carboxymuconolactone decarboxylase (EC 4.1.1.44), encoded by WP_002854779.1.
Subsystem: Benzoate degradation

- 4-hydroxybenzoate + H+ <=> CO2 + Phenol in the cytosol. 4 hydroxybenzoate carboxy lyase phenol forming, encoded by CJSA_RS04205 or WP_002859121.1.
- Benzamide + H2O => benzoate + Ammonium in the cytosol. Acylamide aminohydrolase (EC 3.5.1.4), encoded by CJSA_RS04720.
Subsystem: Aminobenzoate degradation

- Apigenin 7-O-beta-D-glucoside + UDP-apiose <=> Apigenin 7-O-[beta-D-apiosyl-(1->2)-beta-D-glucoside] + H+ + UDP in the cytosol. UDP-apiose:apigenin 7-O-beta-D-glucoside 2-O-beta-D-apiofuranosyltransferase, encoded by CJSA_RS05025.
Subsystem: Plant polysaccharide degradation

- Acetyl-CoA + cortisol <=> CoA + Hydrocortisone acetate in the cytosol. Acetyl-CoA:cortisol O-acetyltransferase, encoded by WP_002852612.1.
Subsystem: Steroid metabolism

- acyl carrier protein + Acetyl-CoA <=> Acetyl-ACP + CoA in the cytosol. Acetyl Coenzyme A Acp Transacylase (EC 2.3.1.38), encoded by CJSA_RS02200 and (CJSA_RS06485 or CJSA_RS01605).
- O2 + Palmitoyl-CoA (n-C16:0CoA) + All-trans-Retinol => Retinyl Palmitate + CoA + H2O in the cytosol. Palmitoyl-CoA:retinol O-acyltransferase, encoded by WP_002867635.1 or CJSA_RS03430.
Subsystem: Fatty acid oxidation

- Adenine + 5-Phospho-alpha-D-ribose 1-diphosphate => AMP + Diphosphate in the cytosol. Adenine Phosphoribosyltransferase (EC 2.4.2.7, 2.4.2.8), encoded by WP_014516767.1 or CJSA_RS04580.
- 5-Phospho-alpha-D-ribose 1-diphosphate + uracil => Diphosphate + UMP in the cytosol. uracil phosphoribosyltransferase (EC 2.4.2.9), encoded by unknown gene and (CJSA_RS06400 or WP_002858427.1).
Subsystem: Nucleotide salvage pathway

- Benzamide [extracellular space] <=> Benzamide [periplasm]. Benzamide diffusion extracellular to periplasm, no gene assigned.
Subsystem: Transport, extracellular

- (3S)-Citryl-CoA <=> Acetyl-CoA + H+ + Oxaloacetate in the cytosol. (3S)-citryl-CoA oxaloacetate-lyase (acetyl-CoA-forming), encoded by WP_002859925.1 or CJSA_RS04275.
Subsystem: C5-branched dibasic acid metabolism

- 4-Methylmuconolactone <=> 3-Methylmuconolactone in the cytosol. 4-Carboxymethyl-4-methylbut-2-en-1,4-olide methylmutase, encoded by WP_002852194.1.
Subsystem: Toluene degradation

- (R)-5-Diphosphomevalonate + ATP => ADP + CO2 + Isopentenyl diphosphate + phosphate in the cytosol. Diphosphomevalonate Decarboxylase, Cytosol, encoded by WP_002853233.1.
- Farnesyl diphosphate <=> alpha-Farnesene + Diphosphate in the cytosol. (2E,6E)-farnesyl-diphosphate diphosphate-lyase(alpha-farnesene-forming), encoded by WP_002851463.1 or CJSA_RS08060.
Subsystem: Squalene and cholesterol synthesis

- Glycodeoxycholic Acid + H2O => deoxycholic acid + Glycine + H+ in the periplasm. Glycodeoxycholate hydrolysis by bile salt hydrolase (EC 3.5.1.24), periplasmatic, no gene assigned.
- H2O + Taurodeoxycholic acid => deoxycholic acid + Taurine in the periplasm. Taurodeoxycholate hydrolysis by bile salt hydrolase (EC 3.5.1.24), periplasmatic, no gene assigned.
Subsystem: Bile acid metabolism

- L-Glutamyl-tRNA(Glu) + H+ + NADPH => L-Glutamate 1-semialdehyde + NADP+ + tRNA (Glu) in the cytosol. glutamyl-tRNA reductase (EC 1.2.1.70), encoded by CJSA_RS02705 or WP_002854989.1.
- ATP + L-glutamate + tRNA (Glu) => AMP + L-Glutamyl-tRNA(Glu) + Diphosphate in the cytosol. Glutamyl-tRNA synthetase (EC 6.1.1.17), encoded by CJSA_RS06410.
Subsystem: tRNA Charging

- ATP + cis-Geranyl-CoA + Bicarbonate <=> ADP + H+ + Isohexenyl-glutaconyl-CoA + phosphate in the cytosol. geranoyl-CoA:carbon-dioxide ligase (ADP-forming), encoded by CJSA_RS08255.
- H2O + NAD+ + trans-Citral <=> Geranic acid + 2 H+ + NADH in the cytosol. geranial:NAD+ oxidoreductase, encoded by CJSA_RS05095 or WP_014516781.1.
Subsystem: Geraniol degradation

- L-cysteate(1-) + H+ => CO2 + Taurine in the cytosol. 3-Sulfoalanine Carboxy-Lyase (EC 4.1.1.15, 4.1.1.29), encoded by CJSA_RS03795 or WP_010891885.1.
- L-arginine + Taurine <=> Ornithine + Taurocyamine in the cytosol. L-arginine:taurine amidinotransferase, encoded by WP_002851728.1 or CJSA_RS01375.
Subsystem: Taurine and hypotaurine metabolism

- Protein serine <=> [Protein]-D-serine in the cytosol. [Protein]-L-serine epimerase, encoded by WP_002851499.1 or CJSA_RS08150.
- ATP + Protein histidine => ADP + H+ + Protein N-pros-phosphohistidine in the cytosol. ATP:protein-L-histidine N(pi)-phosphotransferase, encoded by WP_002916262.1 or CJSA_RS03435.
Subsystem: Histone phosphorylation

- Methylitaconate <=> 2,3-Dimethylmaleate in the cytosol. Methylitaconate delta2-delta3-isomerase, encoded by WP_002852587.1.
Subsystem: Nicotine degradation

- cis-2-Methyl-5-isopropylhexa-2,5-dienal + H2O + NAD+ <=> cis-2-Methyl-5-isopropylhexa-2,5-dienoic acid + 2 H+ + NADH in the cytosol. cis-2-Methyl-5-isopropylhexa-2,5-dienal dehydrogenase, encoded by CJSA_RS05095 or WP_014516781.1.
- H2O + NAD+ + trans-2-Methyl-5-isopropylhexa-2,5-dienal <=> 2 H+ + NADH + trans-2-Methyl-5-isopropylhexa-2,5-dienoic acid in the cytosol. trans-2-Methyl-5-isopropylhexa-2,5-dienal dehydrogenase, encoded by CJSA_RS05095 or WP_014516781.1.
Subsystem: Limonene and pinene degradation

- 2-Methylnaphthalene + Fumarate => Naphthyl-2-methyl-succinic acid in the cytosol. Spore photoproduct lyase (EC 4.1.99.-), encoded by WP_002852104.1.
Subsystem: Naphthalene degradation

- (Z)-Phenylacetaldehyde oxime <=> Benzyl cyanide + H2O in the cytosol. (Z)-phenylacetaldehyde-oxime hydro-lyase, encoded by WP_002852617.1 or CJSA_RS04475.
Subsystem: Cyanoamino acid metabolism

- H2O + Diphosphate => H+ + 2 phosphate in the cytosol. Inorganic Diphosphatase (EC 3.6.1.1), encoded by CJSA_RS03190 or WP_002858521.1.
Subsystem: Oxidative phosphorylation

- H2O + Sedoheptulose 1,7-bisphosphate => phosphate + Sedoheptulose 7-phosphate in the cytosol. Sedoheptulose 1,7-bisphosphate 1-phosphohydrolase, encoded by CJSA_RS07865.
Subsystem: Carbon fixation in photosynthetic organisms

- 2 Sucrose <=> 1F-beta-D-Fructosylsucrose + D-glucose in the cytosol. Sucrose:sucrose 1F-beta-D-fructosyltransferase, encoded by CJSA_RS01130 or WP_002864197.1 or WP_002852389.1.
Subsystem: Starch and sucrose metabolism

- S-Adenosyl-L-methionine + Phospholipid olefinic fatty acid <=> S-Adenosyl-L-homocysteine + H+ + Phospholipid methylene fatty acid in the cytosol. S-Adenosyl-L-methionine:unsaturated-phospholipid methyltransferase, encoded by CJSA_RS01585.
Subsystem: Isoquinoline alkaloid biosynthesis

- ATP + H+ + selenate => Adenylylselenate + Diphosphate in the cytosol. Selenate Adenylyltransferase (EC 2.7.7.4), encoded by WP_002881429.1.
- ATP + H2O + Selenide => AMP + phosphate + Selenophosphate in the cytosol. Selenophosphate Synthase (EC 2.7.9.3), encoded by CJSA_RS07430.
Subsystem: Selenoamino acid metabolism

- NAD+ + 5beta-cholestane-3alpha,7alpha,26-triol <=> H+ + NADH + 3alpha,7alpha-dihydroxy-5beta-cholestan-26-al in the cytosol. Alcohol Dehydrogenase Bile Acid Biosynthesis, encoded by CJSA_RS07635 or WP_002811475.1.
Subsystem: Bile acid synthesis